One subsystem of AGORA2 Campylobacter concisus 13826, a genome-scale metabolic model of Campylobacter concisus 13826, version 2.01: 7 reactions and 3 genes.

1. 5aizc decarboxylase, EC 4.1.1.21
   5-amino-1-(5-phospho-D-ribosyl)imidazole-4-carboxylate + H+ → 5-amino-1-(5-phospho-D-ribosyl)imidazole + CO2  (cytosol)
   Genes: 6666666.58931.peg.1202

2. Purine-Nucleoside Phosphorylase (Deoxyadenosine), EC 2.4.2.1
   2-deoxyadenosine + phosphate ⇌ 2-Deoxy-D-ribose 1-phosphate + Adenine  (cytosol)
   Genes: 6666666.58931.peg.854

3. Purine-Nucleoside Phosphorylase (Deoxyguanosine), EC 2.4.2.1, 2.4.2.4
   Deoxyguanosine + phosphate ⇌ 2-Deoxy-D-ribose 1-phosphate + Guanine  (cytosol)
   Genes: 6666666.58931.peg.854

4. Purine-Nucleoside Phosphorylase (Deoxyinosine), EC 2.4.2.1, 2.4.2.4
   Deoxyinosine + phosphate ⇌ 2-Deoxy-D-ribose 1-phosphate + Hypoxanthine  (cytosol)
   Genes: 6666666.58931.peg.854

5. Purine-Nucleoside Phosphorylase (Inosine), EC 2.4.2.1, 2.4.2.15
   Inosine + phosphate ⇌ Hypoxanthine + alpha-D-Ribose 1-phosphate  (cytosol)
   Genes: 6666666.58931.peg.854

6. Purine-Nucleoside Phosphorylase (Guanosine), EC 2.4.2.1, 2.4.2.15
   Guanosine + phosphate ⇌ Guanine + alpha-D-Ribose 1-phosphate  (cytosol)
   Genes: 6666666.58931.peg.854

7. Xanthine phosphoribosyltransferase, reversible, EC 2.4.2.22, 2.4.2.8
   Diphosphate + Xanthosine 5-phosphate ⇌ 5-Phospho-alpha-D-ribose 1-diphosphate + Xanthine  (cytosol)
   Genes: 6666666.58931.peg.752

Genes: 6666666.58931.peg.1202, 6666666.58931.peg.854, 6666666.58931.peg.752

Subsystem: Purine catabolism